Estrogen metabolism in Homo sapiens (part 1 of 4)
Subsystem of ecModel (SysBioChalmers/EnzymeConstrained_humanModels), a genome-scale metabolic model of Homo sapiens. It holds 650 reactions and 29 genes.

1. (arm) (arm_HMR_2029)
   2 H+ + O2 + testosterone => pmet_HMR_2029  (cytosol)
   Genes: CYP2D6 or CYP3A5 or CYP1B1 or CYP2S1 or CYP4F12 or CYP2B6 or CYP3A7-CYP3A51P

2. (No1) (HMR_2029No1)
   2.2694e-06 prot_P10635 [extracellular] + pmet_HMR_2029 [cytosol] => 19-hydroxytestosterone [cytosol] + H2O [cytosol]
   Genes: CYP2D6

3. (arm) (arm_HMR_2030)
   19-hydroxytestosterone + 2 H+ + O2 => pmet_HMR_2030  (cytosol)
   Genes: CYP2D6 or CYP3A5 or CYP1B1 or CYP2S1 or CYP4F12 or CYP2B6 or CYP3A7-CYP3A51P

4. (No1) (HMR_2030No1)
   2.2694e-06 prot_P10635 [extracellular] + pmet_HMR_2030 [cytosol] => 19-oxo-testosterone [cytosol] + 2 H2O [cytosol]
   Genes: CYP2D6

5. (arm) (arm_HMR_2031)
   19-oxo-testosterone + 2 H+ + O2 => pmet_HMR_2031  (cytosol)
   Genes: CYP2D6 or CYP3A5 or CYP1B1 or CYP2S1 or CYP4F12 or CYP2B6 or CYP3A7-CYP3A51P

6. (No1) (HMR_2031No1)
   2.2694e-06 prot_P10635 [extracellular] + pmet_HMR_2031 [cytosol] => estradiol-17beta [cytosol] + formate [cytosol] + H2O [cytosol]
   Genes: CYP2D6

7. (arm) (arm_HMR_2042)
   estradiol-17beta + H+ + NADPH + O2 => pmet_HMR_2042  (cytosol)
   Genes: CYP2D6 or CYP3A5 or CYP1B1 or CYP2S1 or CYP4F12 or CYP2B6

8. (No1) (HMR_2042No1)
   2.1786e-05 prot_P10635 [extracellular] + pmet_HMR_2042 [cytosol] => 2-hydroxyestradiol-17beta [cytosol] + H2O [cytosol] + NADP+ [cytosol]
   Genes: CYP2D6

9. (arm) (arm_HMR_2045)
   2-hydroxyestradiol-17beta + SAM => pmet_HMR_2045  (cytosol)
   Genes: COMT or LRRC51 or TOMT

10. (No1) (HMR_2045No1)
   0.00028058 prot_P21964 [extracellular] + pmet_HMR_2045 [cytosol] => 2-methoxyestradiol-17beta [cytosol] + H+ [cytosol] + SAH [cytosol]
   Genes: COMT

11. (reversible) (arm) (arm_HMR_2045_REV)
   2-methoxyestradiol-17beta + H+ + SAH => pmet_HMR_2045_REV  (cytosol)
   Genes: COMT or LRRC51 or TOMT

12. (reversible) (No1) (HMR_2045_REVNo1)
   0.00028058 prot_P21964 [extracellular] + pmet_HMR_2045_REV [cytosol] => 2-hydroxyestradiol-17beta [cytosol] + SAM [cytosol]
   Genes: COMT

13. (reversible) (arm) (arm_HMR_2044_REV)
   2-hydroxyestradiol-17beta + SAM => pmet_HMR_2044_REV  (cytosol)
   Genes: COMT or LRRC51 or TOMT

14. (reversible) (No1) (HMR_2044_REVNo1)
   0.00028058 prot_P21964 [extracellular] + pmet_HMR_2044_REV [cytosol] => 2-hydroxy-3-methoxy-17beta-estradiol [cytosol] + H+ [cytosol] + SAH [cytosol]
   Genes: COMT

15. (arm) (arm_HMR_2044)
   2-hydroxy-3-methoxy-17beta-estradiol + H+ + SAH => pmet_HMR_2044  (cytosol)
   Genes: COMT or LRRC51 or TOMT

16. (No1) (HMR_2044No1)
   0.00028058 prot_P21964 [extracellular] + pmet_HMR_2044 [cytosol] => 2-hydroxyestradiol-17beta [cytosol] + SAM [cytosol]
   Genes: COMT

17. (reversible) (arm) (arm_HMR_2099_REV)
   2-hydroxyestradiol-17beta + H2O2 => pmet_HMR_2099_REV  (cytosol)
   Genes: TPO or PRDX6

18. (reversible) (No1) (HMR_2099_REVNo1)
   8.0283e-06 prot_P07202 [extracellular] + pmet_HMR_2099_REV [cytosol] => 17beta-estradiol-2,3-semiquinone [cytosol] + 2 H+ [cytosol] + H2O [cytosol]
   Genes: TPO

19. (arm) (arm_HMR_2099)
   17beta-estradiol-2,3-semiquinone + 2 H+ + H2O => pmet_HMR_2099  (cytosol)
   Genes: TPO or PRDX6

20. (No1) (HMR_2099No1)
   8.0283e-06 prot_P07202 [extracellular] + pmet_HMR_2099 [cytosol] => 2-hydroxyestradiol-17beta [cytosol] + H2O2 [cytosol]
   Genes: TPO

21. (No2) (HMR_2099No2)
   1.3275e-08 prot_P30041 [extracellular] + pmet_HMR_2099 [cytosol] => 2-hydroxyestradiol-17beta [cytosol] + H2O2 [cytosol]
   Genes: PRDX6

22. (reversible) (No2) (HMR_2099_REVNo2)
   2.9026e-07 prot_P30041 [extracellular] + pmet_HMR_2099_REV [cytosol] => 17beta-estradiol-2,3-semiquinone [cytosol] + 2 H+ [cytosol] + H2O [cytosol]
   Genes: PRDX6

23. (No2) (HMR_2044No2)
   0.00028058 prot_Q8WZ04 [extracellular] + pmet_HMR_2044 [cytosol] => 2-hydroxyestradiol-17beta [cytosol] + SAM [cytosol]
   Genes: LRRC51

24. (reversible) (No2) (HMR_2044_REVNo2)
   0.00028058 prot_Q8WZ04 [extracellular] + pmet_HMR_2044_REV [cytosol] => 2-hydroxy-3-methoxy-17beta-estradiol [cytosol] + H+ [cytosol] + SAH [cytosol]
   Genes: LRRC51

25. (reversible) (No2) (HMR_2045_REVNo2)
   0.00028058 prot_Q8WZ04 [extracellular] + pmet_HMR_2045_REV [cytosol] => 2-hydroxyestradiol-17beta [cytosol] + SAM [cytosol]
   Genes: LRRC51

26. (No2) (HMR_2045No2)
   0.00028058 prot_Q8WZ04 [extracellular] + pmet_HMR_2045 [cytosol] => 2-methoxyestradiol-17beta [cytosol] + H+ [cytosol] + SAH [cytosol]
   Genes: LRRC51

27. (No2) (HMR_2042No2)
   2.1786e-05 prot_P20815 [extracellular] + pmet_HMR_2042 [cytosol] => 2-hydroxyestradiol-17beta [cytosol] + H2O [cytosol] + NADP+ [cytosol]
   Genes: CYP3A5

28. (No3) (HMR_2042No3)
   2.1786e-05 prot_Q16678 [extracellular] + pmet_HMR_2042 [cytosol] => 2-hydroxyestradiol-17beta [cytosol] + H2O [cytosol] + NADP+ [cytosol]
   Genes: CYP1B1

29. (No4) (HMR_2042No4)
   2.1786e-05 prot_Q96SQ9 [extracellular] + pmet_HMR_2042 [cytosol] => 2-hydroxyestradiol-17beta [cytosol] + H2O [cytosol] + NADP+ [cytosol]
   Genes: CYP2S1

30. (No5) (HMR_2042No5)
   2.1786e-05 prot_Q9HCS2 [extracellular] + pmet_HMR_2042 [cytosol] => 2-hydroxyestradiol-17beta [cytosol] + H2O [cytosol] + NADP+ [cytosol]
   Genes: CYP4F12

31. (No6) (HMR_2042No6)
   1.177e-05 prot_P20813 [extracellular] + pmet_HMR_2042 [cytosol] => 2-hydroxyestradiol-17beta [cytosol] + H2O [cytosol] + NADP+ [cytosol]
   Genes: CYP2B6

32. (No2) (HMR_2031No2)
   2.2694e-06 prot_P20815 [extracellular] + pmet_HMR_2031 [cytosol] => estradiol-17beta [cytosol] + formate [cytosol] + H2O [cytosol]
   Genes: CYP3A5

33. (No3) (HMR_2031No3)
   2.2694e-06 prot_Q16678 [extracellular] + pmet_HMR_2031 [cytosol] => estradiol-17beta [cytosol] + formate [cytosol] + H2O [cytosol]
   Genes: CYP1B1

34. (No4) (HMR_2031No4)
   2.2694e-06 prot_Q96SQ9 [extracellular] + pmet_HMR_2031 [cytosol] => estradiol-17beta [cytosol] + formate [cytosol] + H2O [cytosol]
   Genes: CYP2S1

35. (No5) (HMR_2031No5)
   2.2694e-06 prot_Q9HCS2 [extracellular] + pmet_HMR_2031 [cytosol] => estradiol-17beta [cytosol] + formate [cytosol] + H2O [cytosol]
   Genes: CYP4F12

36. (No6) (HMR_2031No6)
   1.7147e-05 prot_P20813 [extracellular] + pmet_HMR_2031 [cytosol] => estradiol-17beta [cytosol] + formate [cytosol] + H2O [cytosol]
   Genes: CYP2B6

37. (No2) (HMR_2030No2)
   2.2694e-06 prot_P20815 [extracellular] + pmet_HMR_2030 [cytosol] => 19-oxo-testosterone [cytosol] + 2 H2O [cytosol]
   Genes: CYP3A5

38. (No3) (HMR_2030No3)
   2.2694e-06 prot_Q16678 [extracellular] + pmet_HMR_2030 [cytosol] => 19-oxo-testosterone [cytosol] + 2 H2O [cytosol]
   Genes: CYP1B1

39. (No4) (HMR_2030No4)
   2.2694e-06 prot_Q96SQ9 [extracellular] + pmet_HMR_2030 [cytosol] => 19-oxo-testosterone [cytosol] + 2 H2O [cytosol]
   Genes: CYP2S1

40. (No5) (HMR_2030No5)
   2.2694e-06 prot_Q9HCS2 [extracellular] + pmet_HMR_2030 [cytosol] => 19-oxo-testosterone [cytosol] + 2 H2O [cytosol]
   Genes: CYP4F12

41. (No6) (HMR_2030No6)
   1.7147e-05 prot_P20813 [extracellular] + pmet_HMR_2030 [cytosol] => 19-oxo-testosterone [cytosol] + 2 H2O [cytosol]
   Genes: CYP2B6

42. (No2) (HMR_2029No2)
   2.2694e-06 prot_P20815 [extracellular] + pmet_HMR_2029 [cytosol] => 19-hydroxytestosterone [cytosol] + H2O [cytosol]
   Genes: CYP3A5

43. (No3) (HMR_2029No3)
   2.2694e-06 prot_Q16678 [extracellular] + pmet_HMR_2029 [cytosol] => 19-hydroxytestosterone [cytosol] + H2O [cytosol]
   Genes: CYP1B1

44. (No4) (HMR_2029No4)
   2.2694e-06 prot_Q96SQ9 [extracellular] + pmet_HMR_2029 [cytosol] => 19-hydroxytestosterone [cytosol] + H2O [cytosol]
   Genes: CYP2S1

45. (No5) (HMR_2029No5)
   2.2694e-06 prot_Q9HCS2 [extracellular] + pmet_HMR_2029 [cytosol] => 19-hydroxytestosterone [cytosol] + H2O [cytosol]
   Genes: CYP4F12

46. (No6) (HMR_2029No6)
   1.7147e-05 prot_P20813 [extracellular] + pmet_HMR_2029 [cytosol] => 19-hydroxytestosterone [cytosol] + H2O [cytosol]
   Genes: CYP2B6

47. (arm) (arm_HMR_2032)
   4-androstene-3,17-dione + 2 H+ + O2 => pmet_HMR_2032  (cytosol)
   Genes: CYP2D6 or CYP3A5 or CYP1B1 or CYP2S1 or CYP4F12 or CYP2B6 or CYP3A7-CYP3A51P

48. (No1) (HMR_2032No1)
   2.2694e-06 prot_P10635 [extracellular] + pmet_HMR_2032 [cytosol] => 19-hydroxyandrostenedione [cytosol] + H2O [cytosol]
   Genes: CYP2D6

49. (arm) (arm_HMR_2033)
   19-hydroxyandrostenedione + 2 H+ + O2 => pmet_HMR_2033  (cytosol)
   Genes: CYP2D6 or CYP3A5 or CYP1B1 or CYP2S1 or CYP4F12 or CYP2B6 or CYP3A7-CYP3A51P

50. (No1) (HMR_2033No1)
   2.2694e-06 prot_P10635 [extracellular] + pmet_HMR_2033 [cytosol] => 19-oxoandrostenedione [cytosol] + 2 H2O [cytosol]
   Genes: CYP2D6

51. (arm) (arm_HMR_2034)
   19-oxoandrostenedione + 2 H+ + O2 => pmet_HMR_2034  (cytosol)
   Genes: CYP2D6 or CYP3A5 or CYP1B1 or CYP2S1 or CYP4F12 or CYP2B6 or CYP3A7-CYP3A51P

52. (No1) (HMR_2034No1)
   2.2694e-06 prot_P10635 [extracellular] + pmet_HMR_2034 [cytosol] => estrone [cytosol] + formate [cytosol] + H2O [cytosol]
   Genes: CYP2D6

53. (arm) (arm_HMR_2036)
   estrone + H+ + NADPH => pmet_HMR_2036  (cytosol)
   Genes: HSD17B2 or HSD17B7 or HSD17B12 or HSD17B11 or HSD17B8

54. (No1) (HMR_2036No1)
   4.7893e-05 prot_P37059 [extracellular] + pmet_HMR_2036 [cytosol] => estradiol-17beta [cytosol] + NADP+ [cytosol]
   Genes: HSD17B2

55. (No2) (HMR_2036No2)
   4.7893e-05 prot_P56937 [extracellular] + pmet_HMR_2036 [cytosol] => estradiol-17beta [cytosol] + NADP+ [cytosol]
   Genes: HSD17B7

56. (No3) (HMR_2036No3)
   1.5518e-06 prot_Q53GQ0 [extracellular] + pmet_HMR_2036 [cytosol] => estradiol-17beta [cytosol] + NADP+ [cytosol]
   Genes: HSD17B12

57. (No4) (HMR_2036No4)
   4.7893e-05 prot_Q8NBQ5 [extracellular] + pmet_HMR_2036 [cytosol] => estradiol-17beta [cytosol] + NADP+ [cytosol]
   Genes: HSD17B11

58. (No5) (HMR_2036No5)
   1.5518e-06 prot_Q92506 [extracellular] + pmet_HMR_2036 [cytosol] => estradiol-17beta [cytosol] + NADP+ [cytosol]
   Genes: HSD17B8

59. (arm) (arm_HMR_2053)
   estrone + H+ + NADPH + O2 => pmet_HMR_2053  (cytosol)
   Genes: CYP2D6 or CYP3A5 or CYP1B1 or CYP2S1 or CYP4F12 or CYP2B6

60. (No1) (HMR_2053No1)
   2.1786e-05 prot_P10635 [extracellular] + pmet_HMR_2053 [cytosol] => 16alpha-hydroxyestrone [cytosol] + H2O [cytosol] + NADP+ [cytosol]
   Genes: CYP2D6

61. (No2) (HMR_2053No2)
   2.1786e-05 prot_P20815 [extracellular] + pmet_HMR_2053 [cytosol] => 16alpha-hydroxyestrone [cytosol] + H2O [cytosol] + NADP+ [cytosol]
   Genes: CYP3A5

62. (No3) (HMR_2053No3)
   2.1786e-05 prot_Q16678 [extracellular] + pmet_HMR_2053 [cytosol] => 16alpha-hydroxyestrone [cytosol] + H2O [cytosol] + NADP+ [cytosol]
   Genes: CYP1B1

63. (No4) (HMR_2053No4)
   2.1786e-05 prot_Q96SQ9 [extracellular] + pmet_HMR_2053 [cytosol] => 16alpha-hydroxyestrone [cytosol] + H2O [cytosol] + NADP+ [cytosol]
   Genes: CYP2S1

64. (No5) (HMR_2053No5)
   2.1786e-05 prot_Q9HCS2 [extracellular] + pmet_HMR_2053 [cytosol] => 16alpha-hydroxyestrone [cytosol] + H2O [cytosol] + NADP+ [cytosol]
   Genes: CYP4F12

65. (No6) (HMR_2053No6)
   1.177e-05 prot_P20813 [extracellular] + pmet_HMR_2053 [cytosol] => 16alpha-hydroxyestrone [cytosol] + H2O [cytosol] + NADP+ [cytosol]
   Genes: CYP2B6

66. (No2) (HMR_2034No2)
   2.2694e-06 prot_P20815 [extracellular] + pmet_HMR_2034 [cytosol] => estrone [cytosol] + formate [cytosol] + H2O [cytosol]
   Genes: CYP3A5

67. (No3) (HMR_2034No3)
   2.2694e-06 prot_Q16678 [extracellular] + pmet_HMR_2034 [cytosol] => estrone [cytosol] + formate [cytosol] + H2O [cytosol]
   Genes: CYP1B1

68. (No4) (HMR_2034No4)
   2.2694e-06 prot_Q96SQ9 [extracellular] + pmet_HMR_2034 [cytosol] => estrone [cytosol] + formate [cytosol] + H2O [cytosol]
   Genes: CYP2S1

69. (No5) (HMR_2034No5)
   2.2694e-06 prot_Q9HCS2 [extracellular] + pmet_HMR_2034 [cytosol] => estrone [cytosol] + formate [cytosol] + H2O [cytosol]
   Genes: CYP4F12

70. (No6) (HMR_2034No6)
   1.7147e-05 prot_P20813 [extracellular] + pmet_HMR_2034 [cytosol] => estrone [cytosol] + formate [cytosol] + H2O [cytosol]
   Genes: CYP2B6

71. (No2) (HMR_2033No2)
   2.2694e-06 prot_P20815 [extracellular] + pmet_HMR_2033 [cytosol] => 19-oxoandrostenedione [cytosol] + 2 H2O [cytosol]
   Genes: CYP3A5

72. (No3) (HMR_2033No3)
   2.2694e-06 prot_Q16678 [extracellular] + pmet_HMR_2033 [cytosol] => 19-oxoandrostenedione [cytosol] + 2 H2O [cytosol]
   Genes: CYP1B1

73. (No4) (HMR_2033No4)
   2.2694e-06 prot_Q96SQ9 [extracellular] + pmet_HMR_2033 [cytosol] => 19-oxoandrostenedione [cytosol] + 2 H2O [cytosol]
   Genes: CYP2S1

74. (No5) (HMR_2033No5)
   2.2694e-06 prot_Q9HCS2 [extracellular] + pmet_HMR_2033 [cytosol] => 19-oxoandrostenedione [cytosol] + 2 H2O [cytosol]
   Genes: CYP4F12

75. (No6) (HMR_2033No6)
   1.7147e-05 prot_P20813 [extracellular] + pmet_HMR_2033 [cytosol] => 19-oxoandrostenedione [cytosol] + 2 H2O [cytosol]
   Genes: CYP2B6

76. (No2) (HMR_2032No2)
   2.2694e-06 prot_P20815 [extracellular] + pmet_HMR_2032 [cytosol] => 19-hydroxyandrostenedione [cytosol] + H2O [cytosol]
   Genes: CYP3A5

77. (No3) (HMR_2032No3)
   2.2694e-06 prot_Q16678 [extracellular] + pmet_HMR_2032 [cytosol] => 19-hydroxyandrostenedione [cytosol] + H2O [cytosol]
   Genes: CYP1B1

78. (No4) (HMR_2032No4)
   2.2694e-06 prot_Q96SQ9 [extracellular] + pmet_HMR_2032 [cytosol] => 19-hydroxyandrostenedione [cytosol] + H2O [cytosol]
   Genes: CYP2S1

79. (No5) (HMR_2032No5)
   2.2694e-06 prot_Q9HCS2 [extracellular] + pmet_HMR_2032 [cytosol] => 19-hydroxyandrostenedione [cytosol] + H2O [cytosol]
   Genes: CYP4F12

80. (No6) (HMR_2032No6)
   1.7147e-05 prot_P20813 [extracellular] + pmet_HMR_2032 [cytosol] => 19-hydroxyandrostenedione [cytosol] + H2O [cytosol]
   Genes: CYP2B6

81. (arm) (arm_HMR_2038)
   estrone 3-sulfate + H2O => pmet_HMR_2038  (cytosol)
   Genes: ARSD or STS or ARSL

82. (No1) (HMR_2038No1)
   pmet_HMR_2038 [cytosol] + 1.6534e-05 prot_P51689 [extracellular] => estrone [cytosol] + H+ [cytosol] + sulfate [cytosol]
   Genes: ARSD

83. (No2) (HMR_2038No2)
   4.2867e-05 prot_P08842 [extracellular] + pmet_HMR_2038 [cytosol] => estrone [cytosol] + H+ [cytosol] + sulfate [cytosol]
   Genes: STS

84. (No3) (HMR_2038No3)
   pmet_HMR_2038 [cytosol] + 1.6534e-05 prot_P51690 [extracellular] => estrone [cytosol] + H+ [cytosol] + sulfate [cytosol]
   Genes: ARSL

85. (arm) (arm_HMR_2043)
   estradiol-17beta + H+ + NADPH + O2 => pmet_HMR_2043  (endoplasmic reticulum)
   Genes: CYP2D6 or CYP3A5 or CYP1B1 or CYP2S1 or CYP4F12 or CYP2B6

86. (No1) (HMR_2043No1)
   2.1786e-05 prot_P10635 [extracellular] + pmet_HMR_2043 [endoplasmic reticulum] => 2-hydroxyestradiol-17beta [endoplasmic reticulum] + H2O [endoplasmic reticulum] + NADP+ [endoplasmic reticulum]
   Genes: CYP2D6

87. (No2) (HMR_2043No2)
   2.1786e-05 prot_P20815 [extracellular] + pmet_HMR_2043 [endoplasmic reticulum] => 2-hydroxyestradiol-17beta [endoplasmic reticulum] + H2O [endoplasmic reticulum] + NADP+ [endoplasmic reticulum]
   Genes: CYP3A5

88. (No3) (HMR_2043No3)
   2.1786e-05 prot_Q16678 [extracellular] + pmet_HMR_2043 [endoplasmic reticulum] => 2-hydroxyestradiol-17beta [endoplasmic reticulum] + H2O [endoplasmic reticulum] + NADP+ [endoplasmic reticulum]
   Genes: CYP1B1

89. (No4) (HMR_2043No4)
   2.1786e-05 prot_Q96SQ9 [extracellular] + pmet_HMR_2043 [endoplasmic reticulum] => 2-hydroxyestradiol-17beta [endoplasmic reticulum] + H2O [endoplasmic reticulum] + NADP+ [endoplasmic reticulum]
   Genes: CYP2S1

90. (No5) (HMR_2043No5)
   2.1786e-05 prot_Q9HCS2 [extracellular] + pmet_HMR_2043 [endoplasmic reticulum] => 2-hydroxyestradiol-17beta [endoplasmic reticulum] + H2O [endoplasmic reticulum] + NADP+ [endoplasmic reticulum]
   Genes: CYP4F12

91. (No6) (HMR_2043No6)
   1.177e-05 prot_P20813 [extracellular] + pmet_HMR_2043 [endoplasmic reticulum] => 2-hydroxyestradiol-17beta [endoplasmic reticulum] + H2O [endoplasmic reticulum] + NADP+ [endoplasmic reticulum]
   Genes: CYP2B6

92. (arm) (arm_HMR_2054)
   estrone + H+ + NADPH + O2 => pmet_HMR_2054  (endoplasmic reticulum)
   Genes: CYP2D6 or CYP3A5 or CYP1B1 or CYP2S1 or CYP4F12 or CYP2B6

93. (No1) (HMR_2054No1)
   2.1786e-05 prot_P10635 [extracellular] + pmet_HMR_2054 [endoplasmic reticulum] => 16alpha-hydroxyestrone [endoplasmic reticulum] + H2O [endoplasmic reticulum] + NADP+ [endoplasmic reticulum]
   Genes: CYP2D6

94. (No2) (HMR_2054No2)
   2.1786e-05 prot_P20815 [extracellular] + pmet_HMR_2054 [endoplasmic reticulum] => 16alpha-hydroxyestrone [endoplasmic reticulum] + H2O [endoplasmic reticulum] + NADP+ [endoplasmic reticulum]
   Genes: CYP3A5

95. (No3) (HMR_2054No3)
   2.1786e-05 prot_Q16678 [extracellular] + pmet_HMR_2054 [endoplasmic reticulum] => 16alpha-hydroxyestrone [endoplasmic reticulum] + H2O [endoplasmic reticulum] + NADP+ [endoplasmic reticulum]
   Genes: CYP1B1

96. (No4) (HMR_2054No4)
   2.1786e-05 prot_Q96SQ9 [extracellular] + pmet_HMR_2054 [endoplasmic reticulum] => 16alpha-hydroxyestrone [endoplasmic reticulum] + H2O [endoplasmic reticulum] + NADP+ [endoplasmic reticulum]
   Genes: CYP2S1

97. (No5) (HMR_2054No5)
   2.1786e-05 prot_Q9HCS2 [extracellular] + pmet_HMR_2054 [endoplasmic reticulum] => 16alpha-hydroxyestrone [endoplasmic reticulum] + H2O [endoplasmic reticulum] + NADP+ [endoplasmic reticulum]
   Genes: CYP4F12

98. (No6) (HMR_2054No6)
   1.177e-05 prot_P20813 [extracellular] + pmet_HMR_2054 [endoplasmic reticulum] => 16alpha-hydroxyestrone [endoplasmic reticulum] + H2O [endoplasmic reticulum] + NADP+ [endoplasmic reticulum]
   Genes: CYP2B6

99. (arm) (arm_HMR_2048)
   4-hydroxy-17beta-estradiol + SAM => pmet_HMR_2048  (cytosol)
   Genes: COMT or LRRC51 or TOMT

100. (No1) (HMR_2048No1)
   0.00028058 prot_P21964 [extracellular] + pmet_HMR_2048 [cytosol] => 4-methoxy-17beta-estradiol [cytosol] + H+ [cytosol] + SAH [cytosol]
   Genes: COMT

101. (reversible) (arm) (arm_HMR_2048_REV)
   4-methoxy-17beta-estradiol + H+ + SAH => pmet_HMR_2048_REV  (cytosol)
   Genes: COMT or LRRC51 or TOMT

102. (reversible) (No1) (HMR_2048_REVNo1)
   0.00028058 prot_P21964 [extracellular] + pmet_HMR_2048_REV [cytosol] => 4-hydroxy-17beta-estradiol [cytosol] + SAM [cytosol]
   Genes: COMT

103. (reversible) (arm) (arm_HMR_2088_REV)
   4-hydroxy-17beta-estradiol + H2O2 => pmet_HMR_2088_REV  (cytosol)
   Genes: TPO or PRDX6

104. (reversible) (No1) (HMR_2088_REVNo1)
   8.0283e-06 prot_P07202 [extracellular] + pmet_HMR_2088_REV [cytosol] => 17beta-estradiol-3,4-semiquinone [cytosol] + 2 H2O [cytosol]
   Genes: TPO

105. (arm) (arm_HMR_2088)
   17beta-estradiol-3,4-semiquinone + 2 H2O => pmet_HMR_2088  (cytosol)
   Genes: TPO or PRDX6

106. (No1) (HMR_2088No1)
   8.0283e-06 prot_P07202 [extracellular] + pmet_HMR_2088 [cytosol] => 4-hydroxy-17beta-estradiol [cytosol] + H2O2 [cytosol]
   Genes: TPO

107. (No2) (HMR_2088No2)
   1.3275e-08 prot_P30041 [extracellular] + pmet_HMR_2088 [cytosol] => 4-hydroxy-17beta-estradiol [cytosol] + H2O2 [cytosol]
   Genes: PRDX6

108. (reversible) (No2) (HMR_2088_REVNo2)
   2.9026e-07 prot_P30041 [extracellular] + pmet_HMR_2088_REV [cytosol] => 17beta-estradiol-3,4-semiquinone [cytosol] + 2 H2O [cytosol]
   Genes: PRDX6

109. (reversible) (No2) (HMR_2048_REVNo2)
   0.00028058 prot_Q8WZ04 [extracellular] + pmet_HMR_2048_REV [cytosol] => 4-hydroxy-17beta-estradiol [cytosol] + SAM [cytosol]
   Genes: LRRC51

110. (No2) (HMR_2048No2)
   0.00028058 prot_Q8WZ04 [extracellular] + pmet_HMR_2048 [cytosol] => 4-methoxy-17beta-estradiol [cytosol] + H+ [cytosol] + SAH [cytosol]
   Genes: LRRC51

111. (arm) (arm_HMR_2052)
   4-hydroxyestrone + SAM => pmet_HMR_2052  (cytosol)
   Genes: COMT or LRRC51 or TOMT

112. (No1) (HMR_2052No1)
   0.00028058 prot_P21964 [extracellular] + pmet_HMR_2052 [cytosol] => 4-methoxyestrone [cytosol] + H+ [cytosol] + SAH [cytosol]
   Genes: COMT

113. (reversible) (arm) (arm_HMR_2052_REV)
   4-methoxyestrone + H+ + SAH => pmet_HMR_2052_REV  (cytosol)
   Genes: COMT or LRRC51 or TOMT

114. (reversible) (No1) (HMR_2052_REVNo1)
   0.00028058 prot_P21964 [extracellular] + pmet_HMR_2052_REV [cytosol] => 4-hydroxyestrone [cytosol] + SAM [cytosol]
   Genes: COMT

115. (arm) (arm_HMR_2076)
   4-hydroxyestrone + H2O2 => pmet_HMR_2076  (cytosol)
   Genes: TPO or PRDX6

116. (No1) (HMR_2076No1)
   8.0283e-06 prot_P07202 [extracellular] + pmet_HMR_2076 [cytosol] => estrone-3,4-semiquinone [cytosol] + 2 H+ [cytosol] + H2O [cytosol]
   Genes: TPO

117. (reversible) (arm) (arm_HMR_2076_REV)
   estrone-3,4-semiquinone + 2 H+ + H2O => pmet_HMR_2076_REV  (cytosol)
   Genes: TPO or PRDX6

118. (reversible) (No1) (HMR_2076_REVNo1)
   8.0283e-06 prot_P07202 [extracellular] + pmet_HMR_2076_REV [cytosol] => 4-hydroxyestrone [cytosol] + H2O2 [cytosol]
   Genes: TPO

119. (reversible) (No2) (HMR_2076_REVNo2)
   1.3275e-08 prot_P30041 [extracellular] + pmet_HMR_2076_REV [cytosol] => 4-hydroxyestrone [cytosol] + H2O2 [cytosol]
   Genes: PRDX6

120. (No2) (HMR_2076No2)
   2.9026e-07 prot_P30041 [extracellular] + pmet_HMR_2076 [cytosol] => estrone-3,4-semiquinone [cytosol] + 2 H+ [cytosol] + H2O [cytosol]
   Genes: PRDX6

121. (reversible) (No2) (HMR_2052_REVNo2)
   0.00028058 prot_Q8WZ04 [extracellular] + pmet_HMR_2052_REV [cytosol] => 4-hydroxyestrone [cytosol] + SAM [cytosol]
   Genes: LRRC51

122. (No2) (HMR_2052No2)
   0.00028058 prot_Q8WZ04 [extracellular] + pmet_HMR_2052 [cytosol] => 4-methoxyestrone [cytosol] + H+ [cytosol] + SAH [cytosol]
   Genes: LRRC51

123. (arm) (arm_HMR_2058)
   2-hydroxyestrone + SAM => pmet_HMR_2058  (cytosol)
   Genes: COMT or LRRC51 or TOMT

124. (No1) (HMR_2058No1)
   0.00028058 prot_P21964 [extracellular] + pmet_HMR_2058 [cytosol] => 2-methoxyestrone [cytosol] + H+ [cytosol] + SAH [cytosol]
   Genes: COMT

125. (reversible) (arm) (arm_HMR_2058_REV)
   2-methoxyestrone + H+ + SAH => pmet_HMR_2058_REV  (cytosol)
   Genes: COMT or LRRC51 or TOMT

126. (reversible) (No1) (HMR_2058_REVNo1)
   0.00028058 prot_P21964 [extracellular] + pmet_HMR_2058_REV [cytosol] => 2-hydroxyestrone [cytosol] + SAM [cytosol]
   Genes: COMT

127. (arm) (arm_HMR_2061)
   2-hydroxyestrone + H2O2 => pmet_HMR_2061  (cytosol)
   Genes: TPO or PRDX6

128. (No1) (HMR_2061No1)
   8.0283e-06 prot_P07202 [extracellular] + pmet_HMR_2061 [cytosol] => estrone-2,3-semiquinone [cytosol] + 2 H+ [cytosol] + H2O [cytosol]
   Genes: TPO

129. (reversible) (arm) (arm_HMR_2061_REV)
   estrone-2,3-semiquinone + 2 H+ + H2O => pmet_HMR_2061_REV  (cytosol)
   Genes: TPO or PRDX6

130. (reversible) (No1) (HMR_2061_REVNo1)
   8.0283e-06 prot_P07202 [extracellular] + pmet_HMR_2061_REV [cytosol] => 2-hydroxyestrone [cytosol] + H2O2 [cytosol]
   Genes: TPO

131. (reversible) (arm) (arm_HMR_2060_REV)
   2-hydroxyestrone + SAM => pmet_HMR_2060_REV  (cytosol)
   Genes: COMT or LRRC51 or TOMT

132. (reversible) (No1) (HMR_2060_REVNo1)
   0.00028058 prot_P21964 [extracellular] + pmet_HMR_2060_REV [cytosol] => 2-hydroxy-3-methoxyestrone [cytosol] + H+ [cytosol] + SAH [cytosol]
   Genes: COMT

133. (arm) (arm_HMR_2060)
   2-hydroxy-3-methoxyestrone + H+ + SAH => pmet_HMR_2060  (cytosol)
   Genes: COMT or LRRC51 or TOMT

134. (No1) (HMR_2060No1)
   0.00028058 prot_P21964 [extracellular] + pmet_HMR_2060 [cytosol] => 2-hydroxyestrone [cytosol] + SAM [cytosol]
   Genes: COMT

135. (No2) (HMR_2060No2)
   0.00028058 prot_Q8WZ04 [extracellular] + pmet_HMR_2060 [cytosol] => 2-hydroxyestrone [cytosol] + SAM [cytosol]
   Genes: LRRC51

136. (reversible) (No2) (HMR_2060_REVNo2)
   0.00028058 prot_Q8WZ04 [extracellular] + pmet_HMR_2060_REV [cytosol] => 2-hydroxy-3-methoxyestrone [cytosol] + H+ [cytosol] + SAH [cytosol]
   Genes: LRRC51

137. (reversible) (No2) (HMR_2061_REVNo2)
   1.3275e-08 prot_P30041 [extracellular] + pmet_HMR_2061_REV [cytosol] => 2-hydroxyestrone [cytosol] + H2O2 [cytosol]
   Genes: PRDX6

138. (No2) (HMR_2061No2)
   2.9026e-07 prot_P30041 [extracellular] + pmet_HMR_2061 [cytosol] => estrone-2,3-semiquinone [cytosol] + 2 H+ [cytosol] + H2O [cytosol]
   Genes: PRDX6

139. (reversible) (No2) (HMR_2058_REVNo2)
   0.00028058 prot_Q8WZ04 [extracellular] + pmet_HMR_2058_REV [cytosol] => 2-hydroxyestrone [cytosol] + SAM [cytosol]
   Genes: LRRC51

140. (No2) (HMR_2058No2)
   0.00028058 prot_Q8WZ04 [extracellular] + pmet_HMR_2058 [cytosol] => 2-methoxyestrone [cytosol] + H+ [cytosol] + SAH [cytosol]
   Genes: LRRC51

141. (arm) (arm_HMR_2059)
   2-hydroxyestrone + SAM => pmet_HMR_2059  (endoplasmic reticulum)
   Genes: COMT or LRRC51 or TOMT

142. (No1) (HMR_2059No1)
   0.00028058 prot_P21964 [extracellular] + pmet_HMR_2059 [endoplasmic reticulum] => 2-methoxyestrone [endoplasmic reticulum] + H+ [endoplasmic reticulum] + SAH [endoplasmic reticulum]
   Genes: COMT

143. (reversible) (arm) (arm_HMR_2059_REV)
   2-methoxyestrone + H+ + SAH => pmet_HMR_2059_REV  (endoplasmic reticulum)
   Genes: COMT or LRRC51 or TOMT

144. (reversible) (No1) (HMR_2059_REVNo1)
   0.00028058 prot_P21964 [extracellular] + pmet_HMR_2059_REV [endoplasmic reticulum] => 2-hydroxyestrone [endoplasmic reticulum] + SAM [endoplasmic reticulum]
   Genes: COMT

145. (arm) (arm_HMR_2063)
   2-hydroxyestrone + H2O2 => pmet_HMR_2063  (endoplasmic reticulum)
   Genes: TPO or PRDX6

146. (No1) (HMR_2063No1)
   8.0283e-06 prot_P07202 [extracellular] + pmet_HMR_2063 [endoplasmic reticulum] => estrone-2,3-semiquinone [endoplasmic reticulum] + 2 H+ [endoplasmic reticulum] + H2O [endoplasmic reticulum]
   Genes: TPO

147. (reversible) (arm) (arm_HMR_2063_REV)
   estrone-2,3-semiquinone + 2 H+ + H2O => pmet_HMR_2063_REV  (endoplasmic reticulum)
   Genes: TPO or PRDX6

148. (reversible) (No1) (HMR_2063_REVNo1)
   8.0283e-06 prot_P07202 [extracellular] + pmet_HMR_2063_REV [endoplasmic reticulum] => 2-hydroxyestrone [endoplasmic reticulum] + H2O2 [endoplasmic reticulum]
   Genes: TPO

149. (reversible) (No2) (HMR_2063_REVNo2)
   1.3275e-08 prot_P30041 [extracellular] + pmet_HMR_2063_REV [endoplasmic reticulum] => 2-hydroxyestrone [endoplasmic reticulum] + H2O2 [endoplasmic reticulum]
   Genes: PRDX6

150. (No2) (HMR_2063No2)
   2.9026e-07 prot_P30041 [extracellular] + pmet_HMR_2063 [endoplasmic reticulum] => estrone-2,3-semiquinone [endoplasmic reticulum] + 2 H+ [endoplasmic reticulum] + H2O [endoplasmic reticulum]
   Genes: PRDX6

151. (reversible) (No2) (HMR_2059_REVNo2)
   0.00028058 prot_Q8WZ04 [extracellular] + pmet_HMR_2059_REV [endoplasmic reticulum] => 2-hydroxyestrone [endoplasmic reticulum] + SAM [endoplasmic reticulum]
   Genes: LRRC51

152. (No2) (HMR_2059No2)
   0.00028058 prot_Q8WZ04 [extracellular] + pmet_HMR_2059 [endoplasmic reticulum] => 2-methoxyestrone [endoplasmic reticulum] + H+ [endoplasmic reticulum] + SAH [endoplasmic reticulum]
   Genes: LRRC51

153. (arm) (arm_HMR_2068)
   2-hydroxyestrone-1-S-glutathione => pmet_HMR_2068  (cytosol)
   Genes: MGST1 or GSTO2 or GSTP1 or MGST2 or GSTZ1 or MGST3 or GSTO1 or GSTA4 or GSTK1

154. (No1) (HMR_2068No1)
   2.8935e-08 prot_P10620 [extracellular] + pmet_HMR_2068 [cytosol] => estrone-2,3-quinone [cytosol] + GSH [cytosol]
   Genes: MGST1

155. (reversible) (arm) (arm_HMR_2068_REV)
   estrone-2,3-quinone + GSH => pmet_HMR_2068_REV  (cytosol)
   Genes: MGST1 or GSTO2 or GSTP1 or MGST2 or GSTZ1 or MGST3 or GSTO1 or GSTA4 or GSTK1

156. (reversible) (No1) (HMR_2068_REVNo1)
   2.0276e-07 prot_P10620 [extracellular] + pmet_HMR_2068_REV [cytosol] => 2-hydroxyestrone-1-S-glutathione [cytosol]
   Genes: MGST1

157. (reversible) (No2) (HMR_2068_REVNo2)
   2.0276e-07 prot_Q9H4Y5 [extracellular] + pmet_HMR_2068_REV [cytosol] => 2-hydroxyestrone-1-S-glutathione [cytosol]
   Genes: GSTO2

158. (reversible) (No3) (HMR_2068_REVNo3)
   2.0276e-07 prot_P09211 [extracellular] + pmet_HMR_2068_REV [cytosol] => 2-hydroxyestrone-1-S-glutathione [cytosol]
   Genes: GSTP1

159. (reversible) (No4) (HMR_2068_REVNo4)
   2.0276e-07 prot_Q99735 [extracellular] + pmet_HMR_2068_REV [cytosol] => 2-hydroxyestrone-1-S-glutathione [cytosol]
   Genes: MGST2

160. (reversible) (No5) (HMR_2068_REVNo5)
   2.0276e-07 prot_O43708 [extracellular] + pmet_HMR_2068_REV [cytosol] => 2-hydroxyestrone-1-S-glutathione [cytosol]
   Genes: GSTZ1

161. (reversible) (No6) (HMR_2068_REVNo6)
   2.0276e-07 prot_O14880 [extracellular] + pmet_HMR_2068_REV [cytosol] => 2-hydroxyestrone-1-S-glutathione [cytosol]
   Genes: MGST3

162. (reversible) (No7) (HMR_2068_REVNo7)
   2.0276e-07 prot_P78417 [extracellular] + pmet_HMR_2068_REV [cytosol] => 2-hydroxyestrone-1-S-glutathione [cytosol]
   Genes: GSTO1

163. (reversible) (No8) (HMR_2068_REVNo8)
   2.0276e-07 prot_O15217 [extracellular] + pmet_HMR_2068_REV [cytosol] => 2-hydroxyestrone-1-S-glutathione [cytosol]
   Genes: GSTA4

164. (reversible) (No9) (HMR_2068_REVNo9)
   2.0276e-07 prot_Q9Y2Q3 [extracellular] + pmet_HMR_2068_REV [cytosol] => 2-hydroxyestrone-1-S-glutathione [cytosol]
   Genes: GSTK1

165. (reversible) (arm) (arm_HMR_2072_REV)
   estrone-2,3-quinone + GSH => pmet_HMR_2072_REV  (cytosol)
   Genes: MGST1 or GSTO2 or GSTP1 or MGST2 or GSTZ1 or MGST3 or GSTO1 or GSTA4 or GSTK1

166. (reversible) (No1) (HMR_2072_REVNo1)
   2.0276e-07 prot_P10620 [extracellular] + pmet_HMR_2072_REV [cytosol] => 2-hydroxyestrone-4-S-glutathione [cytosol]
   Genes: MGST1

167. (arm) (arm_HMR_2072)
   2-hydroxyestrone-4-S-glutathione => pmet_HMR_2072  (cytosol)
   Genes: MGST1 or GSTO2 or GSTP1 or MGST2 or GSTZ1 or MGST3 or GSTO1 or GSTA4 or GSTK1

168. (No1) (HMR_2072No1)
   2.8935e-08 prot_P10620 [extracellular] + pmet_HMR_2072 [cytosol] => estrone-2,3-quinone [cytosol] + GSH [cytosol]
   Genes: MGST1

169. (arm) (arm_HMR_2095)
   17beta-estradiol-3,4-quinone + GSH => pmet_HMR_2095  (cytosol)
   Genes: MGST1 or GSTO2 or GSTP1 or MGST2 or GSTZ1 or MGST3 or GSTO1 or GSTA4 or GSTK1

170. (No1) (HMR_2095No1)
   2.0276e-07 prot_P10620 [extracellular] + pmet_HMR_2095 [cytosol] => 4-hydroxy-17beta-estradiol-2-S-glutathione [cytosol]
   Genes: MGST1

171. (reversible) (arm) (arm_HMR_2095_REV)
   4-hydroxy-17beta-estradiol-2-S-glutathione => pmet_HMR_2095_REV  (cytosol)
   Genes: MGST1 or GSTO2 or GSTP1 or MGST2 or GSTZ1 or MGST3 or GSTO1 or GSTA4 or GSTK1

172. (reversible) (No1) (HMR_2095_REVNo1)
   2.8935e-08 prot_P10620 [extracellular] + pmet_HMR_2095_REV [cytosol] => 17beta-estradiol-3,4-quinone [cytosol] + GSH [cytosol]
   Genes: MGST1